AGORA2 Cutibacterium acnes HL110PA2: Nucleotide interconversion
Organism: Cutibacterium acnes HL110PA2
72 reactions and 48 genes.

reaction | equation | compartment | EC | gene rule | PMID
2,3-Cyclic UMP 3-nucleotidohydrolase | 2,3-cyclic UMP(1-) + Water => 3-UMP(2-) + proton | cytosol | 3.1.4.16 | HMPREF9576_RS00050 or HMPREF9576_RS00055 | -
2,3-Cyclic CMP 3-nucleotidohydrolase | 2,3-Cyclic CMP + Water => 3-cmp + proton | cytosol | 3.1.4.16 | HMPREF9576_RS00055 or HMPREF9576_RS00050 | -
2,3-Cyclic AMP 3-nucleotidohydrolase | 2,3-Cyclic AMP + Water => 3-AMP(2-) + proton | cytosol | 3.1.4.16 | HMPREF9576_RS00055 or HMPREF9576_RS00050 | -
2,3-Cyclic GMP 3-nucleotidohydrolase | 2,3-Cyclic GMP + Water => 3-GMP + proton | cytosol | 3.1.4.16 | HMPREF9576_RS00055 or HMPREF9576_RS00050 | -
Adenylate Kinase | AMP + ATP <=> 2 ADP | cytosol | 2.7.4.3 | 765078.3.2408_17.peg | -
Adentylate Kinase (GTP) | AMP + GTP <=> ADP + GDP | cytosol | 2.7.4.10, 2.7.4.4 | 765078.3.2408_17.peg | -
Adenylate Cyclase | ATP => 3,5-cyclic AMP(1-) + Diphosphate | cytosol | 4.6.1.1 | HMPREF9576_RS11200 or HMPREF9576_RS11200 | -
ADPribose Diphosphatase | ADPribose + Water => AMP + 2 proton + alpha-D-Ribose 5-phosphate | cytosol | 3.6.1.13 | HMPREF9576_RS02155 or WP_002516495.1 | -
Adenylosuccinate Synthase | L-aspartate + GTP + IMP => N6-(1,2-Dicarboxyethyl)-AMP + GDP + 2 proton + hydrogenphosphate | cytosol | 6.3.4.4 | 765078.3.572.peg | -
3, 5-Bisphosphate Nucleotidase | Water + adenosine 3,5-bismonophosphate(4-) => AMP + hydrogenphosphate | cytosol | 3.1.3.7, 3.1.3.97 | - | -
ATPcytidine 5-Phosphotransferase | ATP + Cytidine => ADP + CMP + proton | cytosol | 2.7.1.213, 2.7.1.48 | WP_002515978.1 | -
cytidine kinase (GTP) | Cytidine + GTP => CMP + GDP + proton | cytosol | 2.7.1.213, 2.7.1.48 | WP_002515978.1 | -
Cytidylate Kinase (CMP) | ATP + CMP <=> ADP + CDP | cytosol | 2.7.4.14, 2.7.4.25 | HMPREF9576_RS03010 or WP_002516760.1 | -
adenylate kinase (CTP) | AMP + CTP <=> ADP + CDP | cytosol | - | 765078.3.2408_17.peg | -
Nucleoside-Diphosphate Kinase (ATP:CDP) | ATP + CDP <=> ADP + CTP | cytosol | 2.7.4.6 | HMPREF9576_RS04835 or WP_002515614.1 | -
ribonucleoside-triphosphate reductase (CTP) | CTP + Reduced thioredoxin => dCTP + Water + Oxidized thioredoxin | cytosol | 1.17.4.2 | HMPREF9576_RS09245 | -
adenylate kinase (dCTP) | AMP + dCTP <=> ADP + dCDP | cytosol | - | 765078.3.2408_17.peg | -
Cytidylate Kinase (dCMP) | ATP + dCMP <=> ADP + dCDP | cytosol | 2.7.4.13, 2.7.4.14, 2.7.4.25 | WP_002516760.1 or HMPREF9576_RS03010 | -
Nucleoside-Diphosphate Kinase (ATP:dCDP) | ATP + dCDP <=> ADP + dCTP | cytosol | 2.7.4.6 | HMPREF9576_RS04835 or WP_002515614.1 | -
Ribonucleoside-Diphosphate Reductase (CDP) | CDP + Reduced thioredoxin => dCDP + Water + Oxidized thioredoxin | cytosol | 1.17.4.1 | HMPREF9576_RS09155 or HMPREF9576_RS09150 | -
Deoxyguanylate Kinase (dGMP:ATP) | ATP + dGMP <=> ADP + dGDP | cytosol | 2.7.4.12, 2.7.4.13, 2.7.4.8 | (WP_002516820.1 or HMPREF9576_RS03100) or (WP_002516820.1 or HMPREF9576_RS03100) | -
adenylate kinase (dGTP) | AMP + dGTP <=> ADP + dGDP | cytosol | - | 765078.3.2408_17.peg | -
Nucleoside-Diphosphate Kinase (ATP:dGDP) | ATP + dGDP <=> ADP + dGTP | cytosol | 2.7.4.6 | HMPREF9576_RS04835 or WP_002515614.1 | -
Nucleoside triphosphate tripolyhydrolase | dGTP + Water => Deoxyguanosine + triphosphate(5-) | cytosol | 3.1.5.1 | WP_002525624.1 | -
adenylate kinase (Inorganic triphosphate) | AMP + triphosphate(5-) <=> ADP + Diphosphate | cytosol | 2.7.4.3 | WP_002542175.1 or HMPREF9576_RS00220 | -
Deoxyuridine Kinase (ATP:Deoxyuridine) | ATP + Deoxyuridine => ADP + dUMP + proton | cytosol | 2.7.1.145, 2.7.1.21 | HMPREF9576_RS03810 or WP_002518996.1 | -
Thymidylate Synthase | dUMP + 5,10-Methylenetetrahydrofolate => 7,8-Dihydrofolate + dTMP | cytosol | 2.1.1.45 | 765078.3.2237_20.peg | -
DTMP Kinase | ATP + dTMP => ADP + dTDP | cytosol | 2.7.4.12, 2.7.4.13, 2.7.4.9 | HMPREF9576_RS07695 or WP_002517149.1 | -
adenylate kinase (dTTP) | AMP + dTTP <=> ADP + dTDP | cytosol | - | 765078.3.2408_17.peg | -
Nucleoside-Diphosphate Kinase (ATP:dTDP) | ATP + dTDP <=> ADP + dTTP | cytosol | 2.7.4.6 | HMPREF9576_RS04835 or WP_002515614.1 | -
ATP:dUMP Phosphotransferase | ATP + dUMP <=> ADP + dUDP | cytosol | 3.2.1.18 | (WP_002516820.1 or HMPREF9576_RS03100) or WP_002517149.1 | -
adenylate kinase (dUTP) | AMP + dUTP <=> ADP + dUDP | cytosol | - | 765078.3.2408_17.peg | -
Nucleoside-Diphosphate Kinase (ATP:dUDP) | ATP + dUDP <=> ADP + dUTP | cytosol | 2.7.4.6 | HMPREF9576_RS04835 or WP_002515614.1 | -
Deoxyuridine Phosphorylase | Deoxyuridine + hydrogenphosphate <=> 2-Deoxy-D-ribose 1-phosphate + uracil | cytosol | 2.4.2.1, 2.4.2.2, 2.4.2.3, 2.4.2.4 | HMPREF9576_RS00725 or WP_002519602.1 | -
IMP Dehydrogenase | Water + IMP + Nicotinamide adenine dinucleotide => proton + Nicotinamide adenine dinucleotide - reduced + Xanthosine 5-phosphate | cytosol | 1.1.1.205 | 765078.3.2336_19.peg | -
GMP Synthase | ATP + L-glutamine + Water + Xanthosine 5-phosphate => AMP + L-glutamate + GMP + 2 proton + Diphosphate | cytosol | 6.3.5.2 | 765078.3.1273_17.peg or 765078.3.2340_18.peg or 765078.3.2341_17.peg | -
Guanylate Kinase (GMP:ATP) | ATP + GMP <=> ADP + GDP | cytosol | 2.7.4.8 | (WP_002516820.1 or HMPREF9576_RS03100) or (WP_002516820.1 or HMPREF9576_RS03100) | -
guanylate kinase (GMPdATP) | dATP + GMP <=> dADP + GDP | cytosol | 2.7.4.8 | HMPREF9576_RS03100 or WP_002516820.1 | -
adenylate kinase (dATP) | AMP + dATP <=> ADP + dADP | cytosol | - | 765078.3.2408_17.peg | -
Nucleoside-Diphosphate Kinase (ATP:dADP) | ATP + dADP <=> ADP + dATP | cytosol | 2.7.4.6 | HMPREF9576_RS04835 or WP_002515614.1 | -
ATP:AMP Phosphotransferase Ec:2.7.4.11 | ATP + dAMP(2-) <=> ADP + dADP | cytosol | 2.7.4.11 | HMPREF9576_RS00220 or WP_002542175.1 | -
5-Nucleotidase (GMP) | GMP + Water => Guanosine + hydrogenphosphate | cytosol | 3.1.3.5 | HMPREF9576_RS09025 or HMPREF9576_RS09030 | -
Guanosine ribohydrolase | Guanosine + Water => Guanine + D-ribose | cytosol | 3.2.2.1 | HMPREF9576_RS08930 or WP_002519490.1 | -
Guanosine Aminohydrolase | Guanosine + Water + proton <=> Ammonium + xanthosine | cytosol | 3.5.4.15 | HMPREF9576_RS03410 or WP_002520514.1 | -
Purine-Nucleoside Phosphorylase (Xanthosine) | hydrogenphosphate + xanthosine <=> alpha-D-Ribose 1-phosphate + Xanthine | cytosol | 2.4.2.-, 2.4.2.1 | HMPREF9576_RS00725 or WP_002519602.1 | -
Purine-Nucleoside Phosphorylase (Adenosine) | Adenosine + hydrogenphosphate <=> Adenine + alpha-D-Ribose 1-phosphate | cytosol | 2.4.2.1 | HMPREF9576_RS00725 or WP_002519602.1 | -
Xanthosine hydrolase | Water + xanthosine => D-ribose + Xanthine | cytosol | 3.2.2.8 | WP_002519490.1 or HMPREF9576_RS08930 | -
5-Nucleotidase (XMP) | Water + Xanthosine 5-phosphate => hydrogenphosphate + xanthosine | cytosol | 3.1.3.5 | HMPREF9576_RS09025 or HMPREF9576_RS09030 | -
Inosine hydrolase | Water + Inosine => Hypoxanthine + D-ribose | cytosol | 3.2.2.8 | WP_002519490.1 or HMPREF9576_RS08930 | -
Nucleoside-Diphosphate Kinase (ATP:GDP) | ATP + GDP <=> ADP + GTP | cytosol | 2.7.4.6 | HMPREF9576_RS04835 or WP_002515614.1 | -
Nucleoside-Diphosphate Kinase (ATP:DIDP) | ATP + dIDP <=> ADP + dITP(4-) | cytosol | 2.7.4.6 | WP_002515614.1 | -
Nucleoside-Diphosphate Kinase (ATP:UDP) | ATP + UDP <=> ADP + UTP | cytosol | 2.7.4.6 | 765078.3.1387_16.peg | -
CTP Synthase (NH3) | ATP + Ammonium + UTP => ADP + CTP + 2 proton + hydrogenphosphate | cytosol | 6.3.4.2 | HMPREF9576_RS02150 or (HMPREF9576_RS09405 or WP_002550479.1) | -
UTPcytidine 5-phosphotransferase | Cytidine + UTP => CMP + proton + UDP | cytosol | 2.7.1.48 | WP_002515978.1 | -
ribonucleoside-triphosphate reductase (UTP) | Reduced thioredoxin + UTP => dUTP + Water + Oxidized thioredoxin | cytosol | 1.17.4.2 | HMPREF9576_RS09245 | -
Uridine triphosphate:AMP phosphotransferase | AMP + UTP <=> ADP + UDP | cytosol | 2.7.4.10 | 765078.3.2408_17.peg | -
ATP:nucleoside-phosphate phosphotransferase | ATP + Nucleoside phosphate <=> ADP + Nucleoside diphosphate | cytosol | - | WP_002516820.1 or HMPREF9576_RS03100 | -
5-Nucleotidase (dAMP) | dAMP(2-) + Water => 2-deoxyadenosine + hydrogenphosphate | cytosol | 3.1.3.5, 3.1.3.89 | HMPREF9576_RS09030 or HMPREF9576_RS09025 | -
Deoxyadenosine Deaminase | 2-deoxyadenosine + Water + proton => Deoxyinosine + Ammonium | cytosol | 3.5.4.4 | HMPREF9576_RS01015 or WP_002523602.1 | -
5-Nucleotidase (AMP) | AMP + Water => Adenosine + hydrogenphosphate | cytosol | 3.1.3.5 | HMPREF9576_RS09030 or HMPREF9576_RS09025 | -
Adenosine Kinase | Adenosine + ATP => ADP + AMP + proton | cytosol | 2.7.1.20, 2.7.1.74 | HMPREF9576_RS04985 or WP_002519108.1 | -
5-Nucleotidase (dGMP) | dGMP + Water => Deoxyguanosine + hydrogenphosphate | cytosol | 3.1.3.5, 3.1.3.89 | HMPREF9576_RS09030 or HMPREF9576_RS09025 | -
Ribonucleoside-Diphosphate Reductase (ADP) | ADP + Reduced thioredoxin => dADP + Water + Oxidized thioredoxin | cytosol | 1.17.4.1 | HMPREF9576_RS09155 or HMPREF9576_RS09150 | -
Ribonucleoside-Diphosphate Reductase (GDP) | GDP + Reduced thioredoxin => dGDP + Water + Oxidized thioredoxin | cytosol | 1.17.4.1 | HMPREF9576_RS09155 or HMPREF9576_RS09150 | -
Ribonucleoside-Diphosphate Reductase (UDP) | Reduced thioredoxin + UDP => dUDP + Water + Oxidized thioredoxin | cytosol | 1.17.4.1 | HMPREF9576_RS09155 or HMPREF9576_RS09150 | -
ribonucleoside-triphosphate reductase (ATP) | ATP + Reduced thioredoxin => dATP + Water + Oxidized thioredoxin | cytosol | 1.17.4.2 | HMPREF9576_RS09245 | -
ribonucleoside-triphosphate reductase (GTP) | GTP + Reduced thioredoxin => dGTP + Water + Oxidized thioredoxin | cytosol | 1.17.4.2 | HMPREF9576_RS09245 | -
Sulfate Adenylyltransferase | ATP + proton + sulfate => 5-adenylyl sulfate(2-) + Diphosphate | cytosol | 2.7.7.4 | 765078.3.1043_11.peg or 765078.3.1044_11.peg or 765078.3.1046_4.peg | -
Thymidine Kinase (ATP:Thymidine) | ATP + Thymidine => ADP + dTMP + proton | cytosol | 2.7.1.145, 2.7.1.21 | WP_002518996.1 or HMPREF9576_RS03810 | -
UMP Kinase | ATP + UMP <=> ADP + UDP | cytosol | 2.7.4.14, 2.7.4.22, 2.7.4.4 | (HMPREF9576_RS00220 or WP_002542175.1) or (HMPREF9576_RS03100 or WP_002516820.1) | -
ITPcytidine 5-phosphotransferase | Cytidine + ITP(3-) => CMP + proton + IDP(3-) | cytosol | 2.7.4.14 | HMPREF9576_RS03010 or WP_002516760.1 | -
Nucleoside-Diphosphate Kinase (ATP:IDP) | ATP + IDP(3-) <=> ADP + ITP(3-) | cytosol | 2.7.4.6 | HMPREF9576_RS04835 or WP_002515614.1 | -

Genes: HMPREF9576_RS00050, HMPREF9576_RS00055, 765078.3.2408_17.peg, WP_002542175.1, HMPREF9576_RS00220, HMPREF9576_RS11200, HMPREF9576_RS04985, WP_002519108.1, HMPREF9576_RS02155, WP_002516495.1, 765078.3.572.peg, HMPREF9576_RS02150, HMPREF9576_RS09405, WP_002550479.1, WP_002515978.1, HMPREF9576_RS03010, WP_002516760.1, HMPREF9576_RS01015, WP_002523602.1, WP_002516820.1, HMPREF9576_RS03100, HMPREF9576_RS07695, WP_002517149.1, HMPREF9576_RS03810, WP_002518996.1, HMPREF9576_RS00725, WP_002519602.1, 765078.3.1273_17.peg, 765078.3.2340_18.peg, 765078.3.2341_17.peg, HMPREF9576_RS08930, WP_002519490.1, 765078.3.2336_19.peg, HMPREF9576_RS04835, WP_002515614.1, 765078.3.1387_16.peg, HMPREF9576_RS09025, HMPREF9576_RS09030, WP_002525624.1, HMPREF9576_RS09155, HMPREF9576_RS09150, HMPREF9576_RS09245, 765078.3.1043_11.peg, 765078.3.1044_11.peg, 765078.3.1046_4.peg, 765078.3.2237_20.peg, HMPREF9576_RS03410, WP_002520514.1